One subsystem of SRR22360832_bin.28 (ParkinsonLab/Chicken_microbiome), a genome-scale metabolic model of an organism or community that the file does not name: 3 reactions and 2 genes.

1. L-Leucine:2-oxoglutarate aminotransferase, EC 2.6.1.42
   2-Oxoglutarate + L-Leucine <=> L-Glutamate + 4MOP  (cytosol)
   Genes: k141_29737_17046_16024 or k141_29737_20132_18942
   KEGG R01090; MetaNetX MNXR96229

2. L-Valine:2-oxoglutarate aminotransferase, EC 2.6.1.42
   2-Oxoglutarate + L-Valine <=> L-Glutamate + 3-Methyl-2-oxobutanoate  (cytosol)
   Genes: k141_29737_17046_16024 or k141_29737_20132_18942
   KEGG R01214; MetaNetX MNXR96230

3. L-Isoleucine:2-oxoglutarate aminotransferase, EC 2.6.1.42
   2-Oxoglutarate + L-Isoleucine <=> L-Glutamate + 3MOP  (cytosol)
   Genes: k141_29737_17046_16024 or k141_29737_20132_18942
   KEGG R02199; MetaNetX MNXR96228

Subsystem: L-leucine degradation IV (Stickland reaction)